Pentose phosphate pathway in Homo sapiens
Subsystem of blankName (saracardoso/Metabolic_Models), a genome-scale metabolic model of Homo sapiens. It holds 29 reactions and 29 genes.

1. MAR04351, EC 5.3.1.6
   ribose-5-phosphate <-> ribulose-5-phosphate  (endoplasmic reticulum)
   Genes: RPIA
   Evidence: PMID 14690456, 14988808, 15234337, 2843500
   KEGG R01056; MetaNetX MNXR104084, MNXR106809

2. MAR04354, EC 5.4.2.2, 5.4.2.7
   ribose-1-phosphate <-> ribose-5-phosphate  (cytosol)
   Genes: PGM1 or PGM2
   Evidence: PMID 14953458, 3023765, 5769188, 8050998
   KEGG R01057; MetaNetX MNXR103115, MNXR106810

3. MAR04052, EC 2.7.6.1
   ATP + ribose-5-phosphate -> AMP + H+ + PRPP  (cytosol)
   Genes: PRPS2 or PRPS1 or PRPS1L1
   Evidence: PMID 11101685, 7572345
   KEGG R01049; MetaNetX MNXR103215, MNXR106802

4. MAR04350, EC 2.7.1.15
   ADP + H+ + ribose-5-phosphate <-> ATP + ribose  (cytosol)
   Genes: BABAM2 or RBKS
   Evidence: PMID 13295274, 17618002
   KEGG R01051; MetaNetX MNXR103431, MNXR106804

5. MAR04841, EC 1.2.1.5
   H+ + NADH + ribose <-> NAD+ + ribitol  (cytosol)
   Genes: ALDH3B1 or ALDH3A1 or ALDH3B2 or ALDH1A3
   Evidence: PMID 15234337
   MetaNetX MNXR105388

6. MAR04352, EC 5.3.1.6
   ribose-5-phosphate <-> ribulose-5-phosphate  (cytosol)
   Genes: RPIA
   Evidence: PMID 14690456, 14988808, 15234337, 2843500
   KEGG R01056; MetaNetX MNXR104084, MNXR106809

7. MAR04477, EC 5.1.3.1
   D-xylulose-5-phosphate <-> ribulose-5-phosphate  (cytosol)
   Genes: RPE or RPEL1
   Evidence: PMID 15234337, 234468, 2843500
   KEGG R01529; MetaNetX MNXR104083

8. Ribulose 5-Phosphate 3-Epimerase (MAR08992), EC 5.1.3.1
   2 ribulose-5-phosphate <-> 2 D-xylulose-5-phosphate  (cytosol)
   Genes: RPE
   Evidence: PMID 4382012, 13575411

9. MAR04404, EC 2.2.1.1
   D-xylulose-5-phosphate + erythrose-4-phosphate -> fructose-6-phosphate + GAP  (cytosol)
   Genes: TKTL1 or TKTL2 or TKT
   Evidence: PMID 234468, 2495942, 2843500, 3089282, 5141430, 7115375, 7154948, 9924800
   KEGG R01067; MetaNetX MNXR104869, MNXR106812 Closed in the default model.

10. MAR04565, EC 2.2.1.2
   GAP + sedoheptulose-7-phosphate <-> erythrose-4-phosphate + fructose-6-phosphate  (cytosol)
   Genes: TALDO1
   Evidence: PMID 8549825
   KEGG R08575; MetaNetX MNXR104715

11. MAR04398, EC 4.1.2.4
   2-deoxy-D-ribose-5-phosphate <-> acetaldehyde + GAP  (cytosol)
   Genes: DERA
   Evidence: PMID 4989681, 9226884
   KEGG R01066; MetaNetX MNXR97787

12. MAR04501, EC 2.2.1.1
   D-xylulose-5-phosphate + ribose-5-phosphate -> GAP + sedoheptulose-7-phosphate  (cytosol)
   Genes: TKTL1 or TKTL2 or TKT
   Evidence: PMID 13385248, 2495942
   KEGG R01641; MetaNetX MNXR104868, MNXR107105 Closed in the default model.

13. MAR04567, EC 2.7.1.11
   ADP + H+ + sedoheptulose-1,7-bisphosphate <-> ATP + sedoheptulose-7-phosphate  (cytosol)
   Genes: PFKP or PFKL or PFKM
   Evidence: PMID 4084320, 4272358
   KEGG R01843; MetaNetX MNXR102510, MNXR105338

14. MAR04568, EC 2.7.1.11
   H+ + sedoheptulose-1,7-bisphosphate + UDP <-> sedoheptulose-7-phosphate + UTP  (cytosol)
   Genes: PFKP or PFKL or PFKM
   Evidence: PMID 11945275
   MetaNetX MNXR105339

15. MAR04710, EC 5.4.2.7
   2-deoxy-D-ribose-1-phosphate <-> 2-deoxy-D-ribose-5-phosphate  (cytosol)
   Genes: PGM2 or ST20
   Evidence: PMID 3023765
   KEGG R02749; MetaNetX MNXR103116

16. MAR08074, EC 2.7.1.15
   ATP + deoxyribose -> 2-deoxy-D-ribose-5-phosphate + ADP + H+  (cytosol)
   Genes: BABAM2 or RBKS
   KEGG R02750; MetaNetX MNXR97787

17. L-Arabinitol 4-Dehydrogenase (MAR09992), EC 3.1.1.4
   NAD+ + D-Arabitol <-> H+ + L-xylulose + NADH  (cytosol)
   Evidence: PMID 16435225

18. Hydrolysis of Glycylphenylalanine (MAR11413)
   H2O + Glycyl-Phenylalanine -> glycine + phenylalanine  (cytosol)
   MetaNetX MNXR100357 Closed in the default model.

19. MAR04304, EC 1.1.1.49
   glucose-6-phosphate + NADP+ -> glucono-1,5-lactone-6-phosphate + H+ + NADPH  (endoplasmic reticulum)
   Genes: G6PD
   Evidence: PMID 15774558, 16756494, 2753047, 4169027
   KEGG R00835; MetaNetX MNXR99907

20. MAR04623, EC 3.1.1.31
   glucono-1,5-lactone-6-phosphate + H2O -> 6-phospho-D-gluconate + H+  (endoplasmic reticulum)
   Genes: H6PD or PGLS
   Evidence: PMID 3858849, 3932573, 6852020, 971315
   KEGG R02035; MetaNetX MNXR102539

21. MAR04473, EC 1.1.1.44
   6-phospho-D-gluconate + NADP+ -> CO2 + NADPH + ribulose-5-phosphate  (endoplasmic reticulum)
   Genes: PGD
   Evidence: PMID 12398160, 1504088, 15558954, 16756494, 2753047, 3943305, 6212636, 7194116, 7225115, 7623792
   Rhea 10117, 10116; KEGG R01528; MetaNetX MNXR100389

22. MAR08653, EC 3.1.1.31
   glucono-1,5-lactone-6-phosphate + H+ + NADH <-> glucose-6-phosphate + NAD+  (endoplasmic reticulum)
   Genes: H6PD or PGLS
   KEGG R10520; MetaNetX MNXR99907

23. MAR04306, EC 1.1.1.49
   glucono-1,5-lactone-6-phosphate + H+ + NADPH <-> glucose-6-phosphate + NADP+  (cytosol)
   Genes: G6PD
   Evidence: PMID 15774558, 16756494, 2753047, 4169027
   KEGG R00835; MetaNetX MNXR99907

24. Glucose 6-Phosphate Dehydrogenase (MAR08971)
   3 glucose-6-phosphate + 3 NADP+ -> 3 glucono-1,5-lactone-6-phosphate + 3 H+ + 3 NADPH  (cytosol)
   Genes: G6PD
   Evidence: PMID 4382012, 13575411

25. MAR04625, EC 3.1.1.31
   glucono-1,5-lactone-6-phosphate + H2O -> 6-phospho-D-gluconate + H+  (cytosol)
   Genes: H6PD or PGLS
   Evidence: PMID 3858849, 3932573, 6852020, 971315
   KEGG R02035; MetaNetX MNXR102539

26. MAR04474, EC 1.1.1.44
   6-phospho-D-gluconate + NADP+ -> CO2 + NADPH + ribulose-5-phosphate  (cytosol)
   Genes: PGD
   Evidence: PMID 12398160, 1504088, 15558954, 16756494, 2753047, 3943305, 6212636, 7194116, 7225115, 7623792
   Rhea 10117, 10116; KEGG R01528; MetaNetX MNXR100389

27. MAR04476, EC 2.3.1.57
   6-phospho-D-gluconate + ADP + H+ <-> ATP + D-gluconic acid  (cytosol)
   Genes: SAT1 or SAT2
   Evidence: PMID 10978316
   KEGG R01737; MetaNetX MNXR100390

28. Phosphogluconate Dehydrogenase (MAR08973), EC 1.1.1.44
   3 6-phospho-D-gluconate + 3 NADP+ -> 3 CO2 + 3 NADPH + 3 ribulose-5-phosphate  (cytosol)
   Genes: PGD
   Evidence: PMID 4382012, 13575411

29. 6-Phosphogluconolactonase (MAR08985), EC 3.1.1.31
   3 glucono-1,5-lactone-6-phosphate + 3 H2O -> 3 6-phospho-D-gluconate + 3 H+  (cytosol)
   Genes: PGLS
   Evidence: PMID 4382012, 13575411